Histidine metabolism in Pseudomonas putida KT2440
Subsystem of cdm-EX_zn2_e1-no_metals_zincContext_Model (extrevaro/e-merlin), a genome-scale metabolic model of Pseudomonas putida KT2440. It holds 4 reactions and 4 genes.
The model file names no subsystems; reactions are grouped by the subsystem or pathway that their identifiers have in BiGG, VMH, KEGG or MetaCyc, so a group may be only a fragment of its pathway.

reaction | equation | compartment | EC | gene rule | PMID
Imidazolonepropionase | 4-Imidazolone-5-propanoate + H2O -> N-Formimidoyl-L-glutamate + H+ | cytosol | 3.5.2, 3.5.2.7 | PP_5030 | -
N formimino L glutamate inimohydrolase | N-Formimidoyl-L-glutamate + H+ + H2O -> N-Formyl-L-glutamate + Ammonium | cytosol | - | PP_5036 | -
N Formyl L glutamate amidohydrolase | N-Formyl-L-glutamate + H2O -> Formate + L-Glutamate | cytosol | - | PP_5029 | -
Phosphoribosylpyrophosphate synthetase | ATP C10H12N5O13P3 + Alpha-D-Ribose 5-phosphate <-> AMP C10H12N5O7P + H+ + 5-Phospho-alpha-D-ribose 1-diphosphate | cytosol | 2.7.6.1 | PP_0722 | -